# Cardiolipin Biosynthesis CL(8:0/12:0/i-14:0/a-15:0) (SMP0227381)

Organism: Homo sapiens
Category: Metabolite Pathway / Metabolic

## Summary
Cardiolipin (CL) is an important component of the inner mitochondrial membrane where it constitutes about 20% of the total lipid composition. It is essential for the optimal function of numerous enzymes that are involved in mitochondrial energy metabolism (Wikipedia). Cardiolipin biosynthesis occurs mainly in the mitochondria, but there also exists an alternative synthesis route for CDP-diacylglycerol that takes place in the endoplasmic reticulum. This second route may supplement this pathway. All membrane-localized enzymes are coloured dark green in the image. First, dihydroxyacetone phosphate (or glycerone phosphate) from glycolysis is used by the cytosolic enzyme glycerol-3-phosphate dehydrogenase [NAD(+)] to synthesize sn-glycerol 3-phosphate. Second, the mitochondrial outer membrane enzyme glycerol-3-phosphate acyltransferase esterifies an acyl-group to the sn-1 position of sn-glycerol 3-phosphate to form 1-acyl-sn-glycerol 3-phosphate (lysophosphatidic acid or LPA). Third, the enzyme 1-acyl-sn-glycerol-3-phosphate acyltransferase converts LPA into phosphatidic acid (PA or 1,2-diacyl-sn-glycerol 3-phosphate) by esterifying an acyl-group to the sn-2 position of the glycerol backbone. PA is then transferred to the inner mitochondrial membrane to continue cardiolipin synthesis. Fourth, magnesium-dependent phosphatidate cytidylyltransferase catalyzes the conversion of PA into CDP-diacylglycerol. Fifth, CDP-diacylglycerol--glycerol-3-phosphate 3-phosphatidyltransferase synthesizes phosphatidylglycerophosphate (PGP). Sixth, phosphatidylglycerophosphatase and protein-tyrosine phosphatase dephosphorylates PGP to form phosphatidylglycerol (PG). Last, cardiolipin synthase catalyzes the synthesis of cardiolipin by transferring a phosphatidyl group from a second CDP-diacylglycerol to PG. It requires a divalent metal cation cofactor.

## Proteins
Glycerol-3-phosphate dehydrogenase [NAD(+)], cytoplasmic (GPD1, P21695); 1-Acyl-sn-glycerol-3-phosphate acyltransferase epsilon (AGPAT5, Q9NUQ2); Phosphatidate cytidylyltransferase 2 (CDS2, O95674); CDP-diacylglycerol--glycerol-3-phosphate 3-phosphatidyltransferase, mitochondrial (PGS1, Q32NB8); Phosphatidylglycerophosphatase and protein-tyrosine phosphatase 1 (PTPMT1, Q8WUK0); Cardiolipin synthase (CRLS1, Q9UJA2)

## Metabolites
CDP-DG(i-14:0/a-15:0); Cytidine monophosphate; Cytidine triphosphate; Dihydroxyacetone phosphate; Glycerol 3-phosphate; Lauroyl-CoA; LysoPA(8:0/0:0); NAD; NADH; Octanoyl-CoA; PA(8:0/12:0); PG(16:0/16:0)

## Reactions among these elements
1. Dihydroxyacetone phosphate + NADH => Glycerol 3-phosphate + NAD; enzyme: Glycerol-3-phosphate dehydrogenase [NAD(+)], cytoplasmic (GPD1)
2. Octanoyl-CoA + Glycerol 3-phosphate => Coenzyme A + LysoPA(8:0/0:0); enzyme: Glycerol-3-phosphate acyltransferase (GPAM)
3. LysoPA(8:0/0:0) + Lauroyl-CoA => Coenzyme A + PA(8:0/12:0); enzyme: 1-Acyl-sn-glycerol-3-phosphate acyltransferase epsilon

## References
PMID 16678169, PMID 21173190, PMID 22409430, PMID 16460752, PMID 24549054, PMID 7772607, PMID 14702039, PMID 17974005